Oxidative phosphorylation - Alicyclobacillus acidocaldarius subsp. acidocaldarius Tc-4-1
KEGG pathway aad00190
Organism: Alicyclobacillus acidocaldarius subsp. acidocaldarius Tc-4-1 (Prokaryotes > Bacteria > Bacilli > Alicyclobacillus)
Projected from a reference pathway through KEGG orthologs, so not all of it need apply to this organism.
Class: Metabolism > Energy metabolism

[Reactions]
Succinate + Quinone => Fumarate + Hydroquinone. Quinone + Succinate <=> Hydroquinone + Fumarate (R02164, EC 1.3.5.1). Catalysed by succinate dehydrogenase flavoprotein subunit: sdhA (TC41_1960); succinate dehydrogenase iron-sulfur subunit: sdhB (TC41_1959); succinate dehydrogenase cytochrome b subunit: sdhC (TC41_1961).

[Other genes on the map]
ndh (TC41_0847): FAD-dependent pyridine nucleotide-disulfide oxidoreductase [K03885; EC 1.6.5.9]
ndh (TC41_2123): FAD-dependent pyridine nucleotide-disulfide oxidoreductase [K03885; EC 1.6.5.9]
cyoE (TC41_0928): protoheme IX farnesyltransferase [K02257; EC 2.5.1.141]
TC41_0630: cytochrome oxidase assembly [K02259; EC 1.17.99.9]
TC41_0629: cytochrome aa3 quinol oxidase, subunit IV [K02829; EC 7.1.1.5]
qoxC (TC41_0628): cytochrome c oxidase subunit III [K02828; EC 7.1.1.5]
qoxB (TC41_0627): cytochrome aa3 quinol oxidase, subunit I [K02827; EC 7.1.1.5]
qoxA (TC41_0626): cytochrome C oxidase subunit II transmembrane region [K02826; EC 7.1.1.5]
cydA (TC41_2043): cytochrome bd ubiquinol oxidase subunit I [K00425; EC 7.1.1.7]
cydB (TC41_2042): cytochrome d ubiquinol oxidase, subunit II [K00426; EC 7.1.1.7]
atpA (TC41_3094): ATP synthase F1, alpha subunit [K02111; EC 7.1.2.2, 7.2.2.1]
atpD (TC41_3092): ATP synthase F1, beta subunit [K02112; EC 7.1.2.2, 7.2.2.1]
atpG (TC41_3093): ATP synthase F1, gamma subunit [K02115]
atpH (TC41_3095): ATP synthase F1, delta subunit [K02113]
atpC (TC41_3091): ATP synthase F1, epsilon subunit [K02114]
atpB (TC41_3098): ATP synthase F0, A subunit [K02108]
TC41_3096: ATP synthase F0, B subunit [K02109]
TC41_3097: ATP synthase F0, C subunit [K02110]
ppa (TC41_2777): Inorganic diphosphatase [K15986; EC 3.6.1.1]
ppk (TC41_2597): Polyphosphate kinase [K00937; EC 2.7.4.1]

[Modules complete in this genome]
Cytochrome aa3-600 menaquinol oxidase (M00416)
F-type ATPase, prokaryotes and chloroplasts (M00157)
